One subsystem of Lactobacillus sp. UMNPBX2 (Tjmoutinho/Lactobacillus), a genome-scale metabolic model of Lactobacillus sp. UMNPBX2: 4 reactions and 4 genes.
The model file names no subsystems; reactions are grouped by the subsystem or pathway that their identifiers have in BiGG, VMH, KEGG or MetaCyc, so a group may be only a fragment of its pathway.

- H2O + Cys-Gly <=> Glycine + L-Cysteine in the cytosol. L-cysteinylglycine dipeptidase (EC 3.4.11.1, 3.4.11.2, 3.4.11.23), encoded by 2042045_._3_._peg_._1487 or 2042045_._3_._peg_._123.
- ATP + L-Glutamate + L-Cysteine => ADP + Phosphate + H+ + gamma-Glutamylcysteine in the cytosol. L-Glutamate:L-cysteine gamma-ligase (ADP-forming) (EC 6.3.2.2), encoded by 2042045_._3_._peg_._492.
- L-Glutamate + Cys-Gly => H2O + GSH in the cytosol. glutathione gamma-glutamylaminopeptidase (EC 2.3.2.2, 3.4.19.13), no gene assigned.
- 2 GSH + H2S2O3 <=> H+ + Sulfite + Oxidized glutathione + H2S in the cytosol. Thiosulfate:thiol sulfurtransferase (EC 2.8.1.3), encoded by 2042045_._3_._peg_._1164.

Genes: 2042045_._3_._peg_._492, 2042045_._3_._peg_._1487, 2042045_._3_._peg_._123, 2042045_._3_._peg_._1164

Subsystem: Glutathione metabolism